Pyruvate metabolism in Bifidobacterium scardovii (metagenomic species pangenome msp_0469c)
Subsystem of Gut microbiome atlas model msp_0469c, a genome-scale metabolic model of Bifidobacterium scardovii (metagenomic species pangenome msp_0469c). It holds 6 reactions.
The model file names no subsystems; reactions are grouped by the subsystem or pathway that their identifiers have in BiGG, VMH, KEGG or MetaCyc, so a group may be only a fragment of its pathway.

reaction | equation | compartment | EC | gene rule | PMID
Acetyl phosphate phosphohydrolase | H2O + Acetylphosphate → Phosphate + Acetate + 2 H+ | cytosol | 3.6.1.7 | - | -
Orthophosphate:oxaloacetate carboxyl-lyase (phosphorylating) | H2O + CO2 + Phosphoenolpyruvate → Phosphate + Oxaloacetate + 2 H+ | cytosol | 4.1.1.31 | - | -
NTP:pyruvate O2-phosphotransferase | Phosphoenolpyruvate + NDP → Pyruvate + NTP | cytosol | 2.7.1.40 | - | -
Acetyl-CoA:formate C-acetyltransferase | CoA + Pyruvate → Acetyl-CoA + Formate | cytosol | 2.3.1.54 | - | -
(R)-S-Lactoylglutathione methylglyoxal-lyase (isomerizing) | (R)-S-Lactoylglutathione → GSH + 2-Oxopropanal | cytosol | 4.4.1.5 | - | -
(R)-Lactaldehyde:NAD+ oxidoreductase | NADH + H+ + 2-Oxopropanal → NAD + D-Lactaldehyde | cytosol | 1.1.1.78, 1.1.1.79, 1.1.1.21 | - | -